A KEGG organism pathway
Organism: Vibrio sp. VB16 (Prokaryotes > Bacteria > other Gammaproteobacteria > Vibrio)
Genes are placed on KEGG's reference pathway by orthology. The organism may not use every step.
Only part of this genome's gene assignments is listed here.

[Reactions]
  3-Oxo-OPC8-CoA => OPC6-CoA. OPC6-CoA + Acetyl-CoA <=> CoA + 3-Oxo-OPC8-CoA (R07891, EC 2.3.1.16). Catalysed by acetyl-CoA acyltransferase: fadA (IUZ65_000095), fadI (IUZ65_011810).
  3-Oxo-OPC6-CoA => OPC4-CoA. OPC4-CoA + Acetyl-CoA <=> CoA + 3-Oxo-OPC6-CoA (R07895, EC 2.3.1.16). Catalysed by acetyl-CoA acyltransferase: fadA, fadI.
  3-Oxo-OPC4-CoA => (+)-7-Isojasmonic acid CoA. (+)-7-Isojasmonic acid CoA + Acetyl-CoA <=> CoA + 3-Oxo-OPC4-CoA (R07899, EC 2.3.1.16). Catalysed by acetyl-CoA acyltransferase: fadA, fadI.

This pathway is alpha-Linolenic acid metabolism - Vibrio sp. VB16.
KEGG pathway viv00592
Class: Metabolism > Lipid metabolism
